Organism: Homo sapiens
Category: Metabolite Pathway / Metabolic

Description
A triglyceride (TG, triacylglycerol, TAG, or triacylglyceride) is an ester derived from glycerol and three fatty acids. Triglycerides are the main constituents of body fat in humans and other animals, as well as vegetable fat. They are also present in the blood to enable the bidirectional transference of adipose fat and blood glucose from the liver, and are a major component of human skin oils. (Wikipedia) De novo biosynthesis of triglycerides is also known as the phosphatidic acid pathway, and it is mainly associated with the liver and adipose tissue. All membrane-localized enzymes are coloured dark green in the image. First, dihydroxyacetone phosphate (or glycerone phosphate) from glycolysis is used by the cytosolic enzyme glycerol-3-phosphate dehydrogenase [NAD(+)] to synthesize sn-glycerol 3-phosphate. Second, the mitochondrial outer membrane enzyme glycerol-3-phosphate acyltransferase esterifies an acyl-group to the sn-1 position of sn-glycerol 3-phosphate to form 1-acyl-sn-glycerol 3-phosphate (lysophosphatidic acid or LPA). The next three steps are localized to the endoplasmic reticulum membrane. The enzyme 1-acyl-sn-glycerol-3-phosphate acyltransferase converts LPA into phosphatidic acid (1,2-diacyl-sn-glycerol 3-phosphate) by esterifying an acyl-group to the sn-2 position of the glycerol backbone. Next, magnesium-dependent phosphatidate phosphatase catalyzes the conversion of phosphatidic acid into diacylglycerol. Last, the enzyme diacylglycerol O-acyltransferase synthesizes triacylglycerol from diacylglycerol and a fatty acyl-CoA.

Reactions and transport
1. NADH + Dihydroxyacetone phosphate + Hydrogen Ion => NAD + Glycerol 3-phosphate; catalyst: Glycerol-3-phosphate dehydrogenase [NAD(+)], cytoplasmic (GPD1)
2. Eicosadienoyl-CoA + Glycerol 3-phosphate => Coenzyme A + LPA(20:2(11Z,14Z)/0:0); catalyst: Glycerol-3-phosphate acyltransferase 1, mitochondrial (GPAM)
3. Docosadienoyl-CoA + LPA(20:2(11Z,14Z)/0:0) => Coenzyme A + PA(20:2(11Z,14Z)/22:2(13Z,16Z)); catalyst: 1-acyl-sn-glycerol-3-phosphate acyltransferase alpha (AGPAT1)
4. Water + PA(20:2(11Z,14Z)/22:2(13Z,16Z)) => DG(20:2(11Z,14Z)/22:2(13Z,16Z)/0:0) + Phosphate; catalyst: Phosphatidate phosphatase LPIN1 (LPIN1)
5. DG(20:2(11Z,14Z)/22:2(13Z,16Z)/0:0) + Arachidonyl-CoA => Coenzyme A + TG(20:2(11Z,14Z)/22:2(13Z,16Z)/20:4(5Z,8Z,11Z,14Z)); catalyst: Diacylglycerol O-acyltransferase 1 (DGAT1)

Linked pathways
Glycolysis via Dihydroxyacetone phosphate

Proteins
Glycerol-3-phosphate acyltransferase 1, mitochondrial (GPAM, Q9HCL2); Glycerol-3-phosphate dehydrogenase [NAD(+)], cytoplasmic (GPD1, P21695); 1-acyl-sn-glycerol-3-phosphate acyltransferase alpha (AGPAT1, Q99943); Diacylglycerol O-acyltransferase 1 (DGAT1, O75907); Phosphatidate phosphatase LPIN1 (LPIN1, Q14693)

Metabolites
Arachidonyl-CoA; Coenzyme A; DG(20:2(11Z,14Z)/22:2(13Z,16Z)/0:0); Dihydroxyacetone phosphate; Docosadienoyl-CoA; Eicosadienoyl-CoA; Glycerol 3-phosphate; Hydrogen Ion; LPA(20:2(11Z,14Z)/0:0); NAD; NADH; PA(20:2(11Z,14Z)/22:2(13Z,16Z)); Phosphate; TG(20:2(11Z,14Z)/22:2(13Z,16Z)/20:4(5Z,8Z,11Z,14Z)); Water

References
PMID 18238778, PMID 21873652, PMID 16214399, PMID 8944226, PMID 24549054, PMID 7772607, PMID 14702039, PMID 17974005

Pathway: De Novo Triacylglycerol Biosynthesis TG(20:2(11Z,14Z)/22:2(13Z,16Z)/20:4(5Z,8Z,11Z,14Z)) (SMP0034776, PW035678)